Lysine degradation in an organism or community that the file does not name
Subsystem of 1496.17322.PATRIC.KEGGprot.bhi (csbl/cdifficile_diet_interactions), a genome-scale metabolic model of an organism or community that the file does not name. It holds 4 reactions and 4 genes.
The model file names no subsystems; reactions are grouped by the subsystem or pathway that their identifiers have in BiGG, VMH, KEGG or MetaCyc, so a group may be only a fragment of its pathway.
The model names genes by KEGG entries, such as cdf:CD630_04420. These are probably homologs, not this organism's own genes.

reaction | equation | compartment | EC | gene rule | PMID
rxn03204_c: 2,5-Diaminohexanoate:NAD+ oxidoreductase (deaminating) | 2,5-Diaminohexanoate + H2O + NAD <-> 2-Amino-5-oxohexanoate + NH3 + NADH + H+ | cytosol | 1.4.1.12 | cdf:CD630_04420 | -
rxn03205_c: 2,5-Diaminohexanoate:NADP+ oxidoreductase (deaminating) | H2O + NADP + 2,5-Diaminohexanoate <-> NADPH + NH3 + H+ + 2-Amino-5-oxohexanoate | cytosol | 1.4.1.12 | cdf:CD630_04420 | -
rxn00994_c: Butanoyl-CoA:acetoacetate CoA-transferase | Acetoacetate + Butyryl-CoA <-> Butyrate + Acetoacetyl-CoA | cytosol | 2.8.3.9 | cdc:CD196_2518 or cdf:CD630_26780 | -
rxn00321_c: L-Lysine 2,3-aminomutase | L-Lysine <-> L-beta-Lysine | cytosol | 5.4.3.2 | tli:Tlie_1391 | -

Genes: cdf:CD630_04420, cdc:CD196_2518, cdf:CD630_26780, tli:Tlie_1391